AGORA2 Enterococcus faecalis B3336: Fructose and mannose metabolism
Organism: Enterococcus faecalis B3336
11 reactions and 9 genes.

reaction | equation | compartment | EC | gene rule | PMID
FBA2: D-Fructose 1-Phosphate D-Glyceraldehyde-3-Phosphate-Lyase | D-Fructose 1-phosphate <-> Dihydroxyacetone phosphate + D-Glyceraldehyde | cytosol | 4.1.2.13 | SQ3_RS11435 | -
RMPA: Rhamnulose-1-phosphate aldolase | L-Rhamnulose 1-phosphate <-> Dihydroxyacetone phosphate + (S)-lactaldehyde | cytosol | 4.1.2.19 | SQ3_RS07845 | -
HEX4: Hexokinase (D-Mannose:ATP) | ATP + D-Mannose -> ADP + H+ + D-Mannose 6-phosphate | cytosol | 2.7.1.1, 2.7.1.7 | - | -
MAN6PI: Mannose-6-Phosphate Isomerase | D-Mannose 6-phosphate <-> D-Fructose 6-phosphate | cytosol | 5.3.1.8 | SQ3_RS17600 | -
M1PD: mannitol-1-phosphate 5-dehydrogenase | D-Mannitol 1-phosphate + NAD+ <-> D-Fructose 6-phosphate + H+ + NADH | cytosol | 1.1.1.17 | SQ3_RS07740 | -
SBTPD: sorbitol-6-phosphate dehydrogenase | NAD+ + D-Sorbitol 6-phosphate <-> D-Fructose 6-phosphate + H+ + NADH | cytosol | 1.1.1.140 | SQ3_RS03825 | -
PMANM: Phosphomannomutase | D-Mannose 1-phosphate <-> D-Mannose 6-phosphate | cytosol | 5.4.2.8 | SQ3_RS16980 | -
RMI: L-rhamnose isomerase | L-Rhamnose <-> L-Rhamnulose | cytosol | 5.3.1.14 | SQ3_RS07840 | -
RMK: rhamnulokinase | ATP + L-Rhamnulose -> ADP + H+ + L-Rhamnulose 1-phosphate | cytosol | 2.7.1.5 | SQ3_RS07835 | -
XYLI2: xylose isomerase | D-glucose <-> D-Fructose | cytosol | 5.3.1.5 | SQ3_RS08425 | -
HEX7: Hexokinase (D-Fructose:ATP) | ATP + D-Fructose -> ADP + D-Fructose 6-phosphate + H+ | cytosol | 2.7.1.1, 2.7.1.4 | - | -

Genes: SQ3_RS11435, SQ3_RS07740, SQ3_RS17600, SQ3_RS16980, SQ3_RS07840, SQ3_RS07835, SQ3_RS07845, SQ3_RS03825, SQ3_RS08425